Path2Models BMID000000142192: Phenylalanine, tyrosine and tryptophan biosynthesis
Organism: Shewanella baltica BA175
31 reactions and 21 genes.
The model assigns no subsystems; reactions are grouped by the KEGG pathway of their KEGG reaction, so a group may be only a fragment of its pathway. Arrows are two-way because the pipeline did not curate directions.

- H2O + D-glyceraldehyde 3-phosphate + L-tryptophan zwitterion <=> L-serine + (1S,2R)-1-C-(indol-3-yl)glycerol 3-phosphate(2-) in the intracellular. L-serine hydro-lyase [adding 1-C-(indol-3-yl)glycerol 3-phosphate; L-tryptophan and glyceraldehyde-3-phosphate-forming] (EC 4.2.1.20), encoded by Sbal175_1642 or Sbal175_1643. KEGG R02722.
- indole + D-glyceraldehyde 3-phosphate <=> (1S,2R)-1-C-(indol-3-yl)glycerol 3-phosphate(2-) in the intracellular. (1S,2R)-1-C-(indol-3-yl)glycerol 3-phosphate D-glyceraldehyde-3-phosphate-lyase (EC 4.1.2.8, 4.2.1.20), encoded by Sbal175_1642. KEGG R02340.
- H(+) + 1-(2-carboxylatophenylamino)-1-deoxy-D-ribulose 5-phosphate(3-) <=> CO(2) + H2O + (1S,2R)-1-C-(indol-3-yl)glycerol 3-phosphate(2-) in the intracellular. 1-(2-Carboxyphenylamino)-1-deoxy-D-ribulose-5-phosphate carboxy-lyase(cyclizing) (EC 4.1.1.48), encoded by Sbal175_1644. KEGG R03508.
- H(+) + prephenate <=> CO(2) + H2O + keto-phenylpyruvate in the intracellular. prephenate hydro-lyase (decarboxylating; phenylpyruvate-forming) (EC 1.3.1.12, 4.2.1.51, 4.2.1.91), encoded by Sbal175_0708 or Sbal175_3063. KEGG R01373.
- H(+) + L-arogenate(1-) <=> CO(2) + H2O + L-phenylalanine in the intracellular. L-arogenate hydro-lyase (decarboxylating; L-phenylalanine-forming) (EC 4.2.1.51, 4.2.1.91), encoded by Sbal175_0708 or Sbal175_3063. KEGG R00691.
- prephenate + NAD(+) <=> NADH(2-) + CO(2) + 3-(4-hydroxyphenyl)pyruvate in the intracellular. Prephenate:NAD+ oxidoreductase(decarboxylating) (EC 1.3.1.12, 1.3.1.43, 1.3.1.52), encoded by Sbal175_3068. KEGG R01728.
- 2-oxoglutarate + L-tyrosine zwitterion <=> 3-(4-hydroxyphenyl)pyruvate + L-glutamate in the intracellular. L-tyrosine:2-oxoglutarate aminotransferase (EC 2.6.1.1, 2.6.1.5, 2.6.1.57, 2.6.1.9), encoded by Sbal175_1951 or Sbal175_2263. KEGG R00734.
- CO(2) + 3-(4-hydroxyphenyl)pyruvate + NADPH <=> NADP(+) + prephenate in the intracellular. Prephenate:NADP+ oxidoreductase(decarboxylating) (EC 1.3.1.13, 1.3.1.43), encoded by Sbal175_3068. KEGG R01730.
- H(+) + NADPH + 3-Dehydroshikimate <=> NADP(+) + shikimate in the intracellular. Shikimate:NADP+ 3-oxidoreductase (EC 1.1.1.25, 1.1.1.282), encoded by Sbal175_0039. KEGG R02413.
- H(+) + 3-phosphoshikimate + ADP <=> ATP + shikimate in the intracellular. ATP:shikimate 3-phosphotransferase (EC 2.7.1.71), encoded by Sbal175_0296. KEGG R02412.
- 3-Dehydroshikimate + pyrroloquinoline quinol(3-) <=> pyrroloquinoline quinone + shikimate in the intracellular. Shikimate:pyrroloquinoline-quinone 3-oxidoreductase (EC 1.1.5.8, 1.1.99.25), encoded by Sbal175_0039. KEGG R02415.
- H(+) + NADH(2-) + 3-Dehydroshikimate <=> shikimate + NAD(+) in the intracellular. shikimate:NAD+ 3-oxidoreductase (EC 1.1.1.-, 1.1.1.25, 1.1.1.282), encoded by Sbal175_0039. KEGG R06847.
- H2O + NAD(+) + L-phenylalanine <=> H(+) + NADH(2-) + NH4(+) + keto-phenylpyruvate in the intracellular. L-phenylalanine:NAD+ oxidoreductase (deaminating) (EC 1.4.1.20, 1.4.1.9), encoded by Sbal175_1951 or Sbal175_2263. KEGG R00688.
- H(+) + anthranilate + H2O + pyruvate <=> NH4(+) + chorismate(2-) in the intracellular. chorismate pyruvate-lyase (amino-accepting; anthranilate-forming) (EC 4.1.3.27), encoded by Sbal175_1646 or Sbal175_1647. KEGG R00985.
- chorismate(2-) + phosphate <=> 5-O-(1-carboxylatovinyl)-3-phosphonatoshikimate in the intracellular. 5-O-(1-Carboxyvinyl)-3-phosphoshikimate phosphate-lyase (chorismate-forming) (EC 4.2.3.5), encoded by Sbal175_1601. KEGG R01714.
- 3-phosphoshikimate + phosphoenolpyruvate <=> 5-O-(1-carboxylatovinyl)-3-phosphonatoshikimate + phosphate in the intracellular. Phosphoenolpyruvate:3-phosphoshikimate 5-O-(1-carboxyvinyl)-transferase (EC 2.5.1.19), encoded by Sbal175_2126. KEGG R03460.
- H(+) + anthranilate + pyruvate + L-glutamate <=> chorismate(2-) + L-glutamine zwitterion in the intracellular. Chorismate pyruvate-lyase (amino-accepting) (EC 4.1.3.27), encoded by Sbal175_1646 or Sbal175_1647. KEGG R00986.
- chorismate(2-) <=> prephenate in the intracellular. Chorismate pyruvatemutase (EC 5.4.99.5), encoded by Sbal175_3063 or Sbal175_3068. KEGG R01715.
- oxaloacetate + L-arogenate(1-) <=> L-aspartate(1-) + prephenate in the intracellular. L-arogenate:2-oxoglutarate aminotransferase (EC 2.6.1.57, 2.6.1.78), encoded by Sbal175_2263. KEGG R01731.
- H2O + dioxygen + L-phenylalanine <=> NH4(+) + keto-phenylpyruvate + hydrogen peroxide in the intracellular. L-Phenylalanine:oxygen oxidoreductase (deaminating) (EC 1.4.3.2), encoded by Sbal175_1951 or Sbal175_2263. KEGG R00689.
- H(+) + H2O + dioxygen + L-tyrosine zwitterion <=> H(+) + NH4(+) + 3-(4-hydroxyphenyl)pyruvate + hydrogen peroxide in the intracellular. L-Tyrosine:oxygen oxidoreductase (deaminating) (EC 1.4.3.2), encoded by Sbal175_1951 or Sbal175_2263. KEGG R00729.
- pyruvate + L-tyrosine zwitterion <=> 3-(4-hydroxyphenyl)pyruvate + L-alanine zwitterion in the intracellular. L-tyrosine:pyruvate aminotransferase (EC 2.6.1.58), encoded by Sbal175_1951 or Sbal175_2263. KEGG R09254.
- pyruvate + L-phenylalanine <=> keto-phenylpyruvate + L-alanine zwitterion in the intracellular. L-phenylalanine:pyruvate aminotransferase (EC 2.6.1.58), encoded by Sbal175_1951 or Sbal175_2263. KEGG R00692.
- 2-oxoglutarate + L-phenylalanine <=> keto-phenylpyruvate + L-glutamate in the intracellular. L-Phenylalanine:2-oxoglutarate aminotransferase (EC 2.6.1.1, 2.6.1.24, 2.6.1.42, 2.6.1.5, 2.6.1.57, 2.6.1.58, 2.6.1.60, 2.6.1.7, 2.6.1.9), encoded by Sbal175_2263 or Sbal175_1951. KEGG R00694.
- 5,6,7,8-tetrahydrobiopterin + dioxygen + L-phenylalanine <=> H2O + D-erythro-7,8-dihydrobiopterin + L-tyrosine zwitterion in the intracellular. L-Phenylalanine,tetrahydrobiopterin:oxygen oxidoreductase (4-hydroxylating) (EC 1.14.16.1), encoded by Sbal175_2849. KEGG R01795.
- H2O + L-tryptophan zwitterion <=> indole + L-serine in the intracellular. L-serine hydro-lyase (adding indole; L-tryptophan-forming) (EC 4.2.1.122, 4.2.1.20), encoded by Sbal175_1643 or Sbal175_1642. KEGG R00674.
- H2O + D-erythrose 4-phosphate(2-) + phosphoenolpyruvate <=> 7-phospho-2-dehydro-3-deoxy-D-arabino-heptonate + phosphate in the intracellular. Phosphoenolpyruvate:D-erythrose-4-phosphate C-(1-carboxyvinyl)transferase (phosphate hydrolysing, 2-carboxy-2-oxoethyl-forming) (EC 2.5.1.54, 4.1.2.15), encoded by Sbal175_1888 or Sbal175_3069 or Sbal175_3625. KEGG R01826.
- (-)-3-dehydroquinate + phosphate <=> 7-phospho-2-dehydro-3-deoxy-D-arabino-heptonate in the intracellular. 2-Dehydro-3-deoxy-D-arabino-heptonate 7-phosphate phosphate-lyase (cyclyzing) (EC 4.2.3.4, 4.6.1.3), encoded by Sbal175_0297. KEGG R03083.
- anthranilate + 5-phosphoribosyl diphosphate <=> diphosphate(3-) + N-(5-phosphonato-beta-D-ribosyl)anthranilate in the intracellular. N-(5-Phospho-D-ribosyl)anthranilate:pyrophosphate phosphoribosyl-transferase (EC 2.4.2.18), encoded by Sbal175_1645. KEGG R01073.
- N-(5-phosphonato-beta-D-ribosyl)anthranilate <=> 1-(2-carboxylatophenylamino)-1-deoxy-D-ribulose 5-phosphate(3-) in the intracellular. N-(5-Phospho-beta-D-ribosyl)anthranilate ketol-isomerase (EC 5.3.1.24), encoded by Sbal175_1644. KEGG R03509.
- H2O + 3-Dehydroshikimate <=> (-)-3-dehydroquinate in the intracellular. 3-Dehydroquinate hydro-lyase (EC 4.2.1.10), encoded by Sbal175_3775. KEGG R03084.

Genes: Sbal175_1642, Sbal175_1643, Sbal175_1951, Sbal175_2263, Sbal175_2849, Sbal175_1888, Sbal175_3069, Sbal175_3625, Sbal175_1601, Sbal175_1644, Sbal175_1645, Sbal175_1646, Sbal175_1647, Sbal175_3063, Sbal175_3068, Sbal175_0708, Sbal175_2126, Sbal175_0296, Sbal175_0039, Sbal175_3775, Sbal175_0297